One subsystem of AGORA2 Enterococcus faecalis B4267, a genome-scale metabolic model of Enterococcus faecalis B4267, version 2.01: 5 reactions and 6 genes.

- L-dopa + H+ => CO2 + Dopamine in the cytosol. 3-Hydroxy-L-Tyrosine Carboxy-Lyase (EC 4.1.1.28), encoded by 1157404.3.703.peg. MetaNetX MNXR94896.
- NAD+ + Prephenate => 3-(4-hydroxyphenyl)pyruvate + CO2 + NADH in the cytosol. prephenate dehydrogenase (EC 1.3.1.12), encoded by 1157404.3.1597_15.peg. MetaNetX MNXR4402.
- 2-Oxoglutarate + L-tyrosine <=> 3-(4-hydroxyphenyl)pyruvate + L-glutamate in the cytosol. Tyrosine Transaminase (EC 2.6.1.1, 2.6.1.5, 2.6.1.57, 2.6.1.9), encoded by 1157404.3.157_21.peg or 1157404.3.2307_21.peg or 1157404.3.949_21.peg. KEGG R00734; MetaNetX MNXR105000.
- NADP+ + Prephenate => 3-(4-hydroxyphenyl)pyruvate + CO2 + NADPH in the cytosol. PrephenateNADP+ oxidoreductase(decarboxylating) (EC 1.3.1.13), encoded by SQE_RS11095. MetaNetX MNXR4403.
- H+ + L-tyrosine => CO2 + Tyramine in the cytosol. L-Tyrosine Carboxy-Lyase (EC 4.1.1.25, 4.1.1.28), encoded by 1157404.3.703.peg. KEGG R00736; MetaNetX MNXR104990.

Subsystem: Tyrosine metabolism